Cardiolipin Biosynthesis CL(i-15:0/i-16:0/i-16:0/i-18:0) (PW545741)

Organism: Mus musculus
Category: Metabolic
Propagated by homology from PW465988

Description:
Cardiolipin (CL) is an important component of the inner mitochondrial membrane where it constitutes about 20% of the total lipid composition. It is essential for the optimal function of numerous enzymes that are involved in mitochondrial energy metabolism (Wikipedia). Cardiolipin biosynthesis occurs mainly in the mitochondria, but there also exists an alternative synthesis route for CDP-diacylglycerol that takes place in the endoplasmic reticulum. This second route may supplement this pathway. All membrane-localized enzymes are coloured dark green in the image. First, dihydroxyacetone phosphate (or glycerone phosphate) from glycolysis is used by the cytosolic enzyme glycerol-3-phosphate dehydrogenase [NAD(+)] to synthesize sn-glycerol 3-phosphate. Second, the mitochondrial outer membrane enzyme glycerol-3-phosphate acyltransferase esterifies an acyl-group to the sn-1 position of sn-glycerol 3-phosphate to form 1-acyl-sn-glycerol 3-phosphate (lysophosphatidic acid or LPA). Third, the enzyme 1-acyl-sn-glycerol-3-phosphate acyltransferase converts LPA into phosphatidic acid (PA or 1,2-diacyl-sn-glycerol 3-phosphate) by esterifying an acyl-group to the sn-2 position of the glycerol backbone. PA is then transferred to the inner mitochondrial membrane to continue cardiolipin synthesis. Fourth, magnesium-dependent phosphatidate cytidylyltransferase catalyzes the conversion of PA into CDP-diacylglycerol. Fifth, CDP-diacylglycerol--glycerol-3-phosphate 3-phosphatidyltransferase synthesizes phosphatidylglycerophosphate (PGP). Sixth, phosphatidylglycerophosphatase and protein-tyrosine phosphatase dephosphorylates PGP to form phosphatidylglycerol (PG). Last, cardiolipin synthase catalyzes the synthesis of cardiolipin by transferring a phosphatidyl group from a second CDP-diacylglycerol to PG. It requires a divalent metal cation cofactor.

Reactions among these elements:
1. Dihydroxyacetone phosphate + NADH => Glycerol 3-phosphate + NAD; enzyme: Glycerol-3-phosphate dehydrogenase [NAD(+)], cytoplasmic (Gpd1)
2. Isopentadecanoyl-CoA + Glycerol 3-phosphate => Coenzyme A + LysoPA(i-15:0/0:0); enzyme: Glycerol-3-phosphate acyltransferase

Proteins:
Glycerol-3-phosphate dehydrogenase [NAD(+)], cytoplasmic (Gpd1, P13707); Glycerol-3-phosphate dehydrogenase [NAD(+)], cytoplasmic (Gpd1, Q5DTS5); 1-Acyl-sn-glycerol-3-phosphate acyltransferase epsilon (Agpat5, Q9D1E8); 1-acyl-sn-glycerol-3-phosphate acyltransferase epsilon (Agpat5, Q8CGN6); Phosphatidate cytidylyltransferase 2 (Cds2, Q99L43); Phosphatidate cytidylyltransferase 2 (Cds2, Q6NSU1); CDP-diacylglycerol--glycerol-3-phosphate 3-phosphatidyltransferase, mitochondrial (Pgs1, Q8BHF7); CDP-diacylglycerol--glycerol-3-phosphate 3-phosphatidyltransferase, mitochondrial (Pgs1, Q8R4R7); Phosphatidylglycerophosphatase and protein-tyrosine phosphatase 1 (Ptpmt1, Q66GT5); Phosphatidylglycerophosphatase and protein-tyrosine phosphatase 1 (Ptpmt1, Q9D622); Glycerol-3-phosphate acyltransferase; Cardiolipin synthase

Genes in the diagram:
Gpam, Crls1

Metabolites:
CDP-DG(i-15:0/i-16:0); CDP-DG(i-16:0/i-18:0); Coenzyme A; Cytidine monophosphate; Cytidine triphosphate; Dihydroxyacetone phosphate; Glycerol 3-phosphate; Hydrogen Ion; Isohexadecanoyl-CoA; Isopentadecanoyl-CoA; LysoPA(i-15:0/0:0); NAD; NADH; PG(16:0/16:0); Phosphate; Pyrophosphate; Water